A KEGG organism pathway
Organism: Kangiella aquimarina (Prokaryotes > Bacteria > other Gammaproteobacteria > Kangiella)
Projected from a reference pathway through KEGG orthologs, so not all of it need apply to this organism.
Only part of this genome's gene assignments is listed here.

Reaction sequence 1
Step 1: D-Fructose 6-phosphate => D-Glucosamine 6-phosphate. L-Glutamine + D-Fructose 6-phosphate <=> L-Glutamate + D-Glucosamine 6-phosphate (R00768, EC 2.6.1.16). Catalysed by glutamine---fructose-6-phosphate transaminase (isomerizing): glmS (SR900_01925).
Step 2: D-Glucosamine 6-phosphate => alpha-D-Glucosamine 1-phosphate. alpha-D-Glucosamine 1-phosphate <=> D-Glucosamine 6-phosphate (R02060, EC 5.4.2.10). Catalysed by phosphoglucosamine mutase: glmM (SR900_03125).
Step 3: alpha-D-Glucosamine 1-phosphate => N-Acetyl-alpha-D-glucosamine 1-phosphate. Acetyl-CoA + alpha-D-Glucosamine 1-phosphate <=> CoA + N-Acetyl-alpha-D-glucosamine 1-phosphate (R05332, EC 2.3.1.157). Catalysed by bifunctional UDP-N-acetylglucosamine pyrophosphorylase / glucosamine-1-phosphate N-acetyltransferase: glmU (SR900_01920).
Step 4: N-Acetyl-alpha-D-glucosamine 1-phosphate => UDP-N-acetyl-alpha-D-glucosamine. UTP + N-Acetyl-alpha-D-glucosamine 1-phosphate <=> Diphosphate + UDP-N-acetyl-alpha-D-glucosamine (R00416, EC 2.7.7.23). Catalysed by bifunctional UDP-N-acetylglucosamine pyrophosphorylase / glucosamine-1-phosphate N-acetyltransferase: glmU.
Step 5: UDP-N-acetyl-alpha-D-glucosamine => UDP-N-acetyl-3-(1-carboxyvinyl)-D-glucosamine. Phosphoenolpyruvate + UDP-N-acetyl-alpha-D-glucosamine <=> UDP-N-acetyl-3-(1-carboxyvinyl)-D-glucosamine + Orthophosphate (R00660, EC 2.5.1.7). Catalysed by UDP-N-acetylglucosamine 1-carboxyvinyltransferase: murA (SR900_11345).
Step 6: UDP-N-acetyl-3-(1-carboxyvinyl)-D-glucosamine => UDP-N-acetylmuramate. UDP-N-acetylmuramate + NAD+ <=> UDP-N-acetyl-3-(1-carboxyvinyl)-D-glucosamine + NADH + H+ (R03191, EC 1.3.1.98). Catalysed by UDP-N-acetylmuramate dehydrogenase: murB (SR900_12515). Alternatively: UDP-N-acetylmuramate + NADP+ <=> UDP-N-acetyl-3-(1-carboxyvinyl)-D-glucosamine + NADPH + H+ (R03192, EC 1.3.1.98). Catalysed by UDP-N-acetylmuramate dehydrogenase: murB.

Reaction sequence 2
Step 1: D-Ribulose 5-phosphate => D-Arabinose 5-phosphate. D-Arabinose 5-phosphate <=> D-Ribulose 5-phosphate (R01530, EC 5.3.1.13). Catalysed by arabinose-5-phosphate isomerase: SR900_11365.
Step 2: D-Arabinose 5-phosphate => 3-Deoxy-D-manno-octulosonate 8-phosphate. 3-Deoxy-D-manno-octulosonate 8-phosphate + Orthophosphate <=> Phosphoenolpyruvate + D-Arabinose 5-phosphate + H2O (R03254, EC 2.5.1.55). Catalysed by 2-dehydro-3-deoxyphosphooctonate aldolase (KDO 8-P synthase): kdsA (SR900_10395).
Step 3: 3-Deoxy-D-manno-octulosonate 8-phosphate => 3-Deoxy-D-manno-octulosonate. 3-Deoxy-D-manno-octulosonate 8-phosphate + H2O <=> 3-Deoxy-D-manno-octulosonate + Orthophosphate (R03350, EC 3.1.3.45). Catalysed by 3-deoxy-D-manno-octulosonate 8-phosphate phosphatase (KDO 8-P phosphatase): kdsC (SR900_11370).
Step 4: 3-Deoxy-D-manno-octulosonate => CMP-3-deoxy-D-manno-octulosonate. CTP + 3-Deoxy-D-manno-octulosonate <=> Diphosphate + CMP-3-deoxy-D-manno-octulosonate (R03351, EC 2.7.7.38). Catalysed by 3-deoxy-manno-octulosonate cytidylyltransferase (CMP-KDO synthetase): kdsB (SR900_07875).

Reaction sequence 3
Step 1: 1,6-Anhydro-N-acetyl-beta-muramate => N-Acetylmuramic acid 6-phosphate. ATP + 1,6-Anhydro-N-acetyl-beta-muramate + H2O <=> ADP + N-Acetylmuramic acid 6-phosphate (R12755, EC 2.7.1.170). Catalysed by anhydro-N-acetylmuramic acid kinase: SR900_00045.
Step 2: N-Acetylmuramic acid 6-phosphate => N-Acetylmuramate. N-Acetylmuramic acid 6-phosphate + H2O <=> N-Acetylmuramate + Orthophosphate (R11785, EC 3.1.3.105). Catalysed by N-acetyl-D-muramate 6-phosphate phosphatase: SR900_10225.
Step 3: N-Acetylmuramate => N-Acetylmuramic acid alpha-1-phosphate. N-Acetylmuramate + ATP <=> N-Acetylmuramic acid alpha-1-phosphate + ADP (R11024, EC 2.7.1.221). Catalysed by N-acetylmuramate 1-kinase: SR900_03895.
Step 4: N-Acetylmuramic acid alpha-1-phosphate => UDP-N-acetylmuramate. N-Acetylmuramic acid alpha-1-phosphate + UTP <=> UDP-N-acetylmuramate + Diphosphate (R11025, EC 2.7.7.99). Catalysed by N-acetyl-alpha-D-muramate 1-phosphate uridylyltransferase: SR900_03900.

Reaction sequence 4
Step 1: UDP-N-acetyl-alpha-D-glucosamine <=> UDP-N-acetyl-D-mannosamine (R00420, EC 5.1.3.14). Catalysed by UDP-N-acetylglucosamine 2-epimerase (non-hydrolysing): wecB (SR900_10060).
Step 2: UDP-N-acetyl-D-mannosamine => UDP-N-acetyl-D-mannosaminouronate. UDP-N-acetyl-D-mannosamine + 2 NAD+ + H2O <=> UDP-N-acetyl-D-mannosaminouronate + 2 NADH + 2 H+ (R03317, EC 1.1.1.336). Catalysed by UDP-N-acetyl-D-mannosaminuronic acid dehydrogenase: wecC (SR900_10050).

Reaction sequence 5 (genes listed for only part of it)
Step 1: Sedoheptulose 7-phosphate <=> D-glycero-beta-D-manno-Heptose 7-phosphate (R05645, EC 5.3.1.28). Catalysed by D-sedoheptulose 7-phosphate isomerase: SR900_11260.
Step 2: D-glycero-beta-D-manno-Heptose 7-phosphate => D-glycero-beta-D-manno-Heptose 1,7-bisphosphate. ATP + D-glycero-beta-D-manno-Heptose 7-phosphate <=> ADP + D-glycero-beta-D-manno-Heptose 1,7-bisphosphate (R05646, EC 2.7.1.167). Catalysed by D-beta-D-heptose 7-phosphate kinase / D-beta-D-heptose 1-phosphate adenosyltransferase: hldE (SR900_11850).
Step 3: D-glycero-beta-D-manno-Heptose 1,7-bisphosphate => D-glycero-beta-D-manno-Heptose 1-phosphate. D-glycero-beta-D-manno-Heptose 1,7-bisphosphate + H2O <=> D-glycero-beta-D-manno-Heptose 1-phosphate + Orthophosphate (R05647, EC 3.1.3.82). Catalysed by D-glycero-D-manno-heptose 1,7-bisphosphate phosphatase: gmhB (SR900_02305).
Step 4: D-glycero-beta-D-manno-Heptose 1-phosphate => ADP-D-glycero-beta-D-manno-heptose. ATP + D-glycero-beta-D-manno-Heptose 1-phosphate <=> Diphosphate + ADP-D-glycero-beta-D-manno-heptose (R05644, EC 2.7.7.70). Catalysed by D-beta-D-heptose 7-phosphate kinase / D-beta-D-heptose 1-phosphate adenosyltransferase: hldE.
Step 5: ADP-D-glycero-beta-D-manno-heptose => ADP-L-glycero-beta-D-manno-heptose. Reaction R05176.

Reaction sequence 6 (genes listed for only part of it)
Step 1: Sedoheptulose 7-phosphate <=> D-glycero-alpha-D-manno-Heptose 7-phosphate (R09769, EC 5.3.1.28). Catalysed by D-sedoheptulose 7-phosphate isomerase: SR900_11260.
Step 2: D-glycero-alpha-D-manno-Heptose 7-phosphate => D-glycero-alpha-D-manno-Heptose 1,7-bisphosphate. Reaction R09770.
Step 3: D-glycero-alpha-D-manno-Heptose 1,7-bisphosphate => D-glycero-alpha-D-manno-Heptose 1-phosphate. D-glycero-alpha-D-manno-Heptose 1,7-bisphosphate + H2O <=> D-glycero-alpha-D-manno-Heptose 1-phosphate + Orthophosphate (R09771, EC 3.1.3.83). Catalysed by D-glycero-D-manno-heptose 1,7-bisphosphate phosphatase: gmhB.
Step 4: D-glycero-alpha-D-manno-Heptose 1-phosphate => GDP-D-glycero-alpha-D-manno-heptose. Reaction R09772.

Further reactions
D-Mannose 6-phosphate <=> D-Mannose 1-phosphate (R01818, EC 5.4.2.8). Catalysed by phosphomannomutase / phosphoglucomutase: SR900_03850.
alpha-D-Glucose 6-phosphate => D-Glucose 1-phosphate. D-Glucose 1-phosphate <=> alpha-D-Glucose 6-phosphate (R00959, EC 5.4.2.2). Catalysed by phosphomannomutase / phosphoglucomutase: SR900_03850.
N-Acetyl-D-glucosamine => N-Acetyl-alpha-D-glucosamine 1-phosphate. N-Acetyl-D-glucosamine + ATP <=> N-Acetyl-alpha-D-glucosamine 1-phosphate + ADP (R08968, EC 2.7.1.162, 2.7.1.-). Catalysed by N-acetylmuramate 1-kinase: SR900_03895.

The pathway described above: Biosynthesis of nucleotide sugars - Kangiella aquimarina
KEGG pathway kam01250
Class: Pathway map

Modules complete in this genome
CMP-KDO biosynthesis, ribulose-5P => CMP-KDO (M00063)
UDP-GlcNAc biosynthesis, prokaryotes, Fru-6P => UDP-GlcNAc (M00909)
UDP-MurNAc biosynthesis, Fru-6P => UDP-MurNAc (M00995)
UDP-ManNAcA biosynthesis, UDP-GlcNAc => UDP-ManNAcA (M01014)
UDP-MurNAc biosynthesis, anhMurNAc => UDP-MurNAc (M00996)
